A KEGG organism pathway
Organism: Gloeobacter kilaueensis (Prokaryotes > Bacteria > Cyanobacteriota > Gloeobacter)
Derived from the reference map by orthology, which does not show that the pathway is active here.

## Reaction sequence 1
1. CO2 + D-Ribulose 1,5-bisphosphate => 3-Phospho-D-glycerate. D-Ribulose 1,5-bisphosphate + CO2 + H2O <=> 2 3-Phospho-D-glycerate (R00024, EC 4.1.1.39). Catalysed by ribulose-bisphosphate carboxylase large chain: rbcL (GKIL_0669); ribulose-bisphosphate carboxylase small chain: rbcS (GKIL_0667).
2. 3-Phospho-D-glycerate <=> 3-Phospho-D-glyceroyl phosphate. ATP + 3-Phospho-D-glycerate <=> ADP + 3-Phospho-D-glyceroyl phosphate (R01512, EC 2.7.2.3). Catalysed by phosphoglycerate kinase: pgk (GKIL_3570).
3. 3-Phospho-D-glyceroyl phosphate <=> D-Glyceraldehyde 3-phosphate. D-Glyceraldehyde 3-phosphate + Orthophosphate + NAD+ <=> 3-Phospho-D-glyceroyl phosphate + NADH + H+ (R01061, EC 1.2.1.12, 1.2.1.59). Catalysed by glyceraldehyde 3-phosphate dehydrogenase (phosphorylating): gapA (GKIL_0996); glyceraldehyde-3-phosphate dehydrogenase (NAD(P)+) (phosphorylating): gap2 (GKIL_1218). Alternatively: D-Glyceraldehyde 3-phosphate + Orthophosphate + NADP+ <=> 3-Phospho-D-glyceroyl phosphate + NADPH + H+ (R01063, EC 1.2.1.59). Catalysed by glyceraldehyde-3-phosphate dehydrogenase (NAD(P)+) (phosphorylating): gap2.
4. D-Glyceraldehyde 3-phosphate <=> Glycerone phosphate (R01015, EC 5.3.1.1). Catalysed by triosephosphate isomerase (TIM): tpiA (GKIL_3960).
5. D-Glyceraldehyde 3-phosphate + Glycerone phosphate <=> D-Fructose 1,6-bisphosphate. D-Fructose 1,6-bisphosphate <=> Glycerone phosphate + D-Glyceraldehyde 3-phosphate (R01068, EC 4.1.2.13). Catalysed by fructose-bisphosphate aldolase, class I: fbaB (GKIL_1028); fructose-bisphosphate aldolase, class II: fbaA (GKIL_2128); fructose-bisphosphate aldolase, class I: fbaB (GKIL_4242).
6. D-Fructose 1,6-bisphosphate => D-Fructose 6-phosphate. D-Fructose 1,6-bisphosphate + H2O <=> D-Fructose 6-phosphate + Orthophosphate (R00762, EC 3.1.3.11). Catalysed by fructose-1,6-bisphosphatase I: fbp (GKIL_3444); fructose-1,6-bisphosphatase II / sedoheptulose-1,7-bisphosphatase: glpX (GKIL_2166).
7. D-Fructose 6-phosphate + D-Glyceraldehyde 3-phosphate <=> D-Erythrose 4-phosphate + D-Xylulose 5-phosphate (R01067, EC 2.2.1.1). Catalysed by transketolase: tktA (GKIL_0015).
8. D-Erythrose 4-phosphate + Glycerone phosphate => Sedoheptulose 1,7-bisphosphate. Sedoheptulose 1,7-bisphosphate <=> Glycerone phosphate + D-Erythrose 4-phosphate (R01829, EC 4.1.2.13). Catalysed by fructose-bisphosphate aldolase, class I: fbaB; fructose-bisphosphate aldolase, class II: fbaA; fructose-bisphosphate aldolase, class I: fbaB.
9. From the product of step 7: D-Erythrose 4-phosphate + D-Fructose 6-phosphate <=> Sedoheptulose 7-phosphate + D-Glyceraldehyde 3-phosphate. Sedoheptulose 7-phosphate + D-Glyceraldehyde 3-phosphate <=> D-Erythrose 4-phosphate + D-Fructose 6-phosphate (R08575, EC 2.2.1.2). Catalysed by transaldolase: talA (GKIL_0362); transaldolase / glucose-6-phosphate isomerase: talA (GKIL_4246).
10. From the product of step 8: Sedoheptulose 1,7-bisphosphate => Sedoheptulose 7-phosphate. Sedoheptulose 1,7-bisphosphate + H2O <=> Sedoheptulose 7-phosphate + Orthophosphate (R01845, EC 3.1.3.11, 3.1.3.37). Catalysed by fructose-1,6-bisphosphatase II / sedoheptulose-1,7-bisphosphatase: glpX.
11. Sedoheptulose 7-phosphate + D-Glyceraldehyde 3-phosphate <=> D-Ribose 5-phosphate + D-Xylulose 5-phosphate (R01641, EC 2.2.1.1). Catalysed by transketolase: tktA.
12. D-Ribose 5-phosphate <=> D-Ribulose 5-phosphate (R01056, EC 5.3.1.6). Catalysed by ribose 5-phosphate isomerase A: rpiA (GKIL_4239); ribose 5-phosphate isomerase B: rpiB (GKIL_0503), rpiB (GKIL_2366).
13. From the product of step 11: D-Xylulose 5-phosphate <=> D-Ribulose 5-phosphate. D-Ribulose 5-phosphate <=> D-Xylulose 5-phosphate (R01529, EC 5.1.3.1). Catalysed by ribulose-phosphate 3-epimerase: rpe (GKIL_1322), rpe (GKIL_4240).
14. D-Ribulose 5-phosphate => D-Ribulose 1,5-bisphosphate. ATP + D-Ribulose 5-phosphate <=> ADP + D-Ribulose 1,5-bisphosphate (R01523, EC 2.7.1.19). Catalysed by phosphoribulokinase: prkB (GKIL_0014), udk (GKIL_1445).

## Reaction sequence 2
1. beta-D-Glucose 6-phosphate => D-Glucono-1,5-lactone 6-phosphate. beta-D-Glucose 6-phosphate + NADP+ <=> D-Glucono-1,5-lactone 6-phosphate + NADPH + H+ (R02736, EC 1.1.1.363, 1.1.1.49). Catalysed by glucose-6-phosphate 1-dehydrogenase: zwf (GKIL_3562), zwf (GKIL_4244). Alternatively: beta-D-Glucose 6-phosphate + NAD+ <=> D-Glucono-1,5-lactone 6-phosphate + NADH + H+ (R10907, EC 1.1.1.363). Catalysed by glucose-6-phosphate 1-dehydrogenase: zwf.
2. D-Glucono-1,5-lactone 6-phosphate => 6-Phospho-D-gluconate. D-Glucono-1,5-lactone 6-phosphate + H2O <=> 6-Phospho-D-gluconate (R02035, EC 3.1.1.31). Catalysed by 6-phosphogluconolactonase: pgl (GKIL_3564), pgl (GKIL_4241).
3. 6-Phospho-D-gluconate => D-Ribulose 5-phosphate. 6-Phospho-D-gluconate + NADP+ <=> D-Ribulose 5-phosphate + CO2 + NADPH + H+ (R01528, EC 1.1.1.44). Catalysed by 6-phosphogluconate dehydrogenase: gnd (GKIL_1242), gnd (GKIL_4245). Alternatively: 6-Phospho-D-gluconate + NAD+ <=> D-Ribulose 5-phosphate + CO2 + NADH + H+ (R10221, EC 1.1.1.343). Catalysed by 6-phosphogluconate dehydrogenase: gnd.
4. D-Ribulose 5-phosphate <=> D-Xylulose 5-phosphate. Reaction R01529 (rpe), as in step 13 of reaction sequence 1.
5. From the product of step 3: D-Ribulose 5-phosphate <=> D-Ribose 5-phosphate. Reaction R01056 (rpiA, rpiB), as in step 12 of reaction sequence 1.
6. D-Ribose 5-phosphate + D-Xylulose 5-phosphate <=> Sedoheptulose 7-phosphate + D-Glyceraldehyde 3-phosphate. Reaction R01641 (tktA), as in step 11 of reaction sequence 1.
7. Sedoheptulose 7-phosphate + D-Glyceraldehyde 3-phosphate <=> D-Erythrose 4-phosphate + D-Fructose 6-phosphate. Reaction R08575 (talA), as in step 9 of reaction sequence 1.
8. D-Erythrose 4-phosphate + D-Xylulose 5-phosphate <=> D-Fructose 6-phosphate + D-Glyceraldehyde 3-phosphate. Reaction R01067 (tktA), as in step 7 of reaction sequence 1.
9. D-Fructose 6-phosphate <=> alpha-D-Glucose 6-phosphate. alpha-D-Glucose 6-phosphate <=> D-Fructose 6-phosphate (R13199, EC 5.3.1.9). Catalysed by glucose-6-phosphate isomerase: pgi (GKIL_0163); transaldolase / glucose-6-phosphate isomerase: talA.
10. alpha-D-Glucose 6-phosphate <=> beta-D-Glucose 6-phosphate (R02739, EC 5.3.1.9). Catalysed by glucose-6-phosphate isomerase: pgi; transaldolase / glucose-6-phosphate isomerase: talA.

## Reaction sequence 3
1. Glycerone phosphate <=> D-Glyceraldehyde 3-phosphate. Reaction R01015 (tpiA), as in step 4 of reaction sequence 1.
2. D-Glyceraldehyde 3-phosphate <=> 3-Phospho-D-glyceroyl phosphate. Reaction R01061 (gapA, gap2), as in step 3 of reaction sequence 1. Alternatively: Reaction R01063 (gap2), as in step 3 of reaction sequence 1.
3. 3-Phospho-D-glyceroyl phosphate <=> 3-Phospho-D-glycerate. Reaction R01512 (pgk), as in step 2 of reaction sequence 1.
4. 3-Phospho-D-glycerate <=> 2-Phospho-D-glycerate. 2-Phospho-D-glycerate <=> 3-Phospho-D-glycerate (R01518, EC 5.4.2.11, 5.4.2.12). Catalysed by 2,3-bisphosphoglycerate-dependent phosphoglycerate mutase: gpmA (GKIL_3755); 2,3-bisphosphoglycerate-independent phosphoglycerate mutase: gpmI (GKIL_2072).
5. 2-Phospho-D-glycerate <=> Phosphoenolpyruvate. 2-Phospho-D-glycerate <=> Phosphoenolpyruvate + H2O (R00658, EC 4.2.1.11). Catalysed by enolase 1/2/3: eno (GKIL_2809).
6. Phosphoenolpyruvate => Pyruvate. ATP + Pyruvate <=> ADP + Phosphoenolpyruvate (R00200, EC 2.7.1.40). Catalysed by pyruvate kinase: pyk (GKIL_1415).

## Reaction sequence 4
1. Glycine + Lipoylprotein <=> [Protein]-S8-aminomethyldihydrolipoyllysine + CO2 (R03425, EC 1.4.4.2). Catalysed by glycine cleavage system P protein (glycine dehydrogenase): gcvP (GKIL_0046).
2. [Protein]-S8-aminomethyldihydrolipoyllysine + Tetrahydrofolate <=> Dihydrolipoylprotein + 5,10-Methylenetetrahydrofolate + Ammonia (R04125, EC 2.1.2.10). Catalysed by glycine cleavage system T protein (aminomethyltransferase): gcvT (GKIL_0531).
3. Dihydrolipoylprotein => Lipoylprotein. Dihydrolipoylprotein + NAD+ <=> Lipoylprotein + NADH + H+ (R03815, EC 1.8.1.4). Catalysed by dihydrolipoyl dehydrogenase: lpd (GKIL_2775).
4. From the substrate of step 2: Glycine + Tetrahydrofolate => Ammonia + 5,10-Methylenetetrahydrofolate. Glycine + Tetrahydrofolate + NAD+ <=> 5,10-Methylenetetrahydrofolate + Ammonia + CO2 + NADH + H+ (R01221, EC 1.4.1.27). Catalysed by glycine cleavage system P protein (glycine dehydrogenase): gcvP; dihydrolipoyl dehydrogenase: lpd; glycine cleavage system T protein (aminomethyltransferase): gcvT; glycine cleavage system H protein: gcvH (GKIL_0530).

## Reaction sequence 5
1. Oxaloacetate + Acetyl-CoA <=> Citrate. Citrate + CoA <=> Acetyl-CoA + H2O + Oxaloacetate (R00351, EC 2.3.3.1, 2.3.3.5). Catalysed by citrate synthase: gltA (GKIL_1636).
2. Citrate => Isocitrate. Citrate <=> cis-Aconitate + H2O (R01325, EC 4.2.1.3). Catalysed by aconitate hydratase: acnA (GKIL_1801). Then: Isocitrate <=> cis-Aconitate + H2O (R01900, EC 4.2.1.3). Catalysed by aconitate hydratase: acnA. Alternatively: Citrate <=> Isocitrate (R01324, EC 4.2.1.3). Catalysed by aconitate hydratase: acnA.
3. Isocitrate <=> 2-Oxoglutarate. Isocitrate + NAD+ <=> 2-Oxoglutarate + CO2 + NADH + H+ (R00709, EC 1.1.1.41). Catalysed by isocitrate dehydrogenase (NAD+): icd (GKIL_0806).

## Reaction sequence 6
1. L-Serine => O-Acetyl-L-serine. L-Serine + Acetyl-CoA <=> O-Acetyl-L-serine + CoA (R00586, EC 2.3.1.30). Catalysed by serine O-acetyltransferase: cysE (GKIL_2957).
2. O-Acetyl-L-serine + Hydrogen sulfide => L-Cysteine. O-Acetyl-L-serine + Hydrogen sulfide <=> L-Cysteine + Acetate (R00897, EC 2.5.1.47). Catalysed by cysteine synthase: cysK (GKIL_1200).

## Reaction sequence 7 (genes listed for only part of it)
1. alpha-D-Glucose => alpha-D-Glucose 6-phosphate. ATP + alpha-D-Glucose <=> ADP + alpha-D-Glucose 6-phosphate (R01786, EC 2.7.1.2). Catalysed by glucokinase: glk (GKIL_2876). Alternatively: Polyphosphate + alpha-D-Glucose <=> Polyphosphate + alpha-D-Glucose 6-phosphate (R02189, EC 2.7.1.63). Catalysed by polyphosphate glucokinase: ppgK (GKIL_3039).
2. alpha-D-Glucose 6-phosphate <=> D-Fructose 6-phosphate. Reaction R13199 (pgi, talA), as in step 9 of reaction sequence 2.
3. D-Fructose 6-phosphate => D-Fructose 1,6-bisphosphate. Reaction R00756 or R05805. No gene is listed for this step.
4. D-Fructose 1,6-bisphosphate <=> Glycerone phosphate + D-Glyceraldehyde 3-phosphate. Reaction R01068 (fbaB, fbaA), as in step 5 of reaction sequence 1.
5. Glycerone phosphate <=> D-Glyceraldehyde 3-phosphate. Reaction R01015 (tpiA), as in step 4 of reaction sequence 1.
6. D-Glyceraldehyde 3-phosphate <=> 3-Phospho-D-glyceroyl phosphate. Reaction R01061 (gapA, gap2), as in step 3 of reaction sequence 1. Alternatively: Reaction R01063 (gap2), as in step 3 of reaction sequence 1.
7. 3-Phospho-D-glyceroyl phosphate <=> 3-Phospho-D-glycerate. Reaction R01512 (pgk), as in step 2 of reaction sequence 1.
8. 3-Phospho-D-glycerate <=> 2-Phospho-D-glycerate. Reaction R01518 (gpmA, gpmI), as in step 4 of reaction sequence 3.
9. 2-Phospho-D-glycerate <=> Phosphoenolpyruvate. Reaction R00658 (eno), as in step 5 of reaction sequence 3.
10. Phosphoenolpyruvate => Pyruvate. Reaction R00200 (pyk), as in step 6 of reaction sequence 3.

## Further reactions
- Acetyl-CoA => Malonyl-CoA. ATP + Acetyl-CoA + HCO3- <=> ADP + Orthophosphate + Malonyl-CoA (R00742, EC 6.4.1.2). Catalysed by acetyl-CoA carboxylase, biotin carboxylase subunit: accC (GKIL_3208); acetyl-CoA carboxylase carboxyl transferase subunit alpha: accA (GKIL_1547); acetyl-CoA carboxylase carboxyl transferase subunit beta: accD (GKIL_0594); acetyl-CoA carboxylase biotin carboxyl carrier protein: accB (GKIL_2500).
- Succinate <=> Fumarate. Quinone + Succinate <=> Hydroquinone + Fumarate (R02164, EC 1.3.5.1). Catalysed by succinate dehydrogenase flavoprotein subunit: sdhA (GKIL_2914); succinate dehydrogenase iron-sulfur subunit: sdhB (GKIL_0019); succinate dehydrogenase cytochrome b subunit: hdrB (GKIL_0020).
- Fumarate <=> (S)-Malate. (S)-Malate <=> Fumarate + H2O (R01082, EC 4.2.1.2). Catalysed by fumarate hydratase, class II: fumC (GKIL_0757).
- Pyruvate => Phosphoenolpyruvate. ATP + Pyruvate + H2O <=> AMP + Phosphoenolpyruvate + Orthophosphate (R00199, EC 2.7.9.2). Catalysed by pyruvate, water dikinase: pps (GKIL_4012).
- Phosphoenolpyruvate => Oxaloacetate. Orthophosphate + Oxaloacetate <=> H2O + Phosphoenolpyruvate + CO2 (R00345, EC 4.1.1.31). Catalysed by phosphoenolpyruvate carboxylase: ppc (GKIL_1557).
- D-Ribulose 1,5-bisphosphate => 2-Phosphoglycolate + 3-Phospho-D-glycerate. D-Ribulose 1,5-bisphosphate + Oxygen <=> 3-Phospho-D-glycerate + 2-Phosphoglycolate (R03140, EC 4.1.1.39). Catalysed by ribulose-bisphosphate carboxylase large chain: rbcL; ribulose-bisphosphate carboxylase small chain: rbcS.
- Glycine => L-Serine. 5,10-Methylenetetrahydrofolate + Glycine + H2O <=> Tetrahydrofolate + L-Serine (R00945, EC 2.1.2.1). Catalysed by glycine hydroxymethyltransferase: glyA (GKIL_3464).
- D-Glycerate => 3-Phospho-D-glycerate. ATP + D-Glycerate <=> ADP + 3-Phospho-D-glycerate (R01514, EC 2.7.1.31). Catalysed by D-glycerate 3-kinase: GKIL_1784.
- (S)-Malate <=> Pyruvate. (S)-Malate + NAD+ <=> Pyruvate + CO2 + NADH + H+ (R00214, EC 1.1.1.38). Catalysed by malate dehydrogenase (oxaloacetate-decarboxylating): sfcA (GKIL_1489).
- Acetate <=> Acetyl phosphate. ATP + Acetate <=> ADP + Acetyl phosphate (R00315, EC 2.7.2.1). Catalysed by acetate kinase: ackA (GKIL_3578).
- Acetate => Acetyl-CoA. ATP + Acetate + CoA <=> AMP + Diphosphate + Acetyl-CoA (R00235, EC 6.2.1.1). Catalysed by acetyl-CoA synthetase: acs (GKIL_3129).
- 10-Formyltetrahydrofolate => 5,10-Methenyltetrahydrofolate. 5,10-Methenyltetrahydrofolate + H2O <=> 10-Formyltetrahydrofolate + H+ (R01655, EC 3.5.4.9). Catalysed by methylenetetrahydrofolate dehydrogenase (NADP+) / methenyltetrahydrofolate cyclohydrolase: folD (GKIL_1066); methenyltetrahydrofolate cyclohydrolase: GKIL_4220.
- 5,10-Methenyltetrahydrofolate => 5,10-Methylenetetrahydrofolate. 5,10-Methylenetetrahydrofolate + NADP+ <=> 5,10-Methenyltetrahydrofolate + NADPH (R01220, EC 1.5.1.5). Catalysed by methylenetetrahydrofolate dehydrogenase (NADP+) / methenyltetrahydrofolate cyclohydrolase: folD.
- 5,10-Methylenetetrahydrofolate => 5-Methyltetrahydrofolate. 5-Methyltetrahydrofolate + NAD+ <=> 5,10-Methylenetetrahydrofolate + NADH + H+ (R07168, EC 1.5.1.54). Catalysed by methylenetetrahydrofolate reductase (NADH): GKIL_0744.
- 2-Dehydro-3-deoxy-6-phospho-D-gluconate <=> D-Glyceraldehyde 3-phosphate + Pyruvate (R05605, EC 4.1.2.14). Catalysed by 2-dehydro-3-deoxyphosphogluconate aldolase / (4S)-4-hydroxy-2-oxoglutarate aldolase: eda (GKIL_0956).
- 3-Phospho-D-glycerate => 3-Phosphonooxypyruvate. 3-Phospho-D-glycerate + NAD+ <=> 3-Phosphonooxypyruvate + NADH + H+ (R01513, EC 1.1.1.95). Catalysed by D-3-phosphoglycerate dehydrogenase / 2-oxoglutarate reductase: serA (GKIL_0932), GKIL_1612.
- D-Ribose 5-phosphate <=> 5-Phospho-alpha-D-ribose 1-diphosphate. ATP + D-Ribose 5-phosphate <=> AMP + 5-Phospho-alpha-D-ribose 1-diphosphate (R01049, EC 2.7.6.1). Catalysed by ribose-phosphate pyrophosphokinase: prsA (GKIL_2268).
- 2-Oxoglutarate <=> L-Glutamate. L-Glutamate + NADP+ + H2O <=> 2-Oxoglutarate + Ammonia + NADPH + H+ (R00248, EC 1.4.1.3). Catalysed by glutamate dehydrogenase (NAD(P)+): gdhA (GKIL_2306).
- (Z)-But-2-ene-1,2,3-tricarboxylate <=> (2S,3R)-3-Hydroxybutane-1,2,3-tricarboxylate. (2S,3R)-3-Hydroxybutane-1,2,3-tricarboxylate <=> (Z)-But-2-ene-1,2,3-tricarboxylate + H2O (R04425, EC 4.2.1.99). Catalysed by aconitate hydratase A / 2-methylisocitrate dehydratase: acnA.
- Pyruvate => Acetyl-CoA. Pyruvate + CoA + NAD+ <=> Acetyl-CoA + CO2 + NADH + H+ (R00209, EC 1.2.1.104). Catalysed by pyruvate dehydrogenase E1 component subunit alpha: pdhA (GKIL_1807); pyruvate dehydrogenase E1 component subunit beta: pdhB (GKIL_1808); dihydrolipoyl dehydrogenase: lpd; pyruvate dehydrogenase E2 component (dihydrolipoyllysine-residue acetyltransferase): aceF (GKIL_2446).
- 2-Oxoglutarate => Succinyl-CoA. 2-Oxoglutarate + CoA + NAD+ <=> Succinyl-CoA + CO2 + NADH + H+ (R08549, EC 1.2.1.105). Catalysed by dihydrolipoyl dehydrogenase: lpd.
- alpha-D-Glucose 6-phosphate <=> beta-D-Fructose 6-phosphate (R02740, EC 5.3.1.9). Catalysed by glucose-6-phosphate isomerase: pgi; transaldolase / glucose-6-phosphate isomerase: talA.
- L-Serine => Ammonia + Pyruvate. L-Serine <=> Pyruvate + Ammonia (R00220, EC 4.3.1.17). Catalysed by L-serine dehydratase: sdaA (GKIL_2588).
- Formate => CO2. Formate + NAD+ <=> H+ + CO2 + NADH (R00519, EC 1.17.1.9). Catalysed by formate dehydrogenase major subunit: GKIL_4037.
- D-Gluconic acid => 6-Phospho-D-gluconate. ATP + D-Gluconic acid <=> ADP + 6-Phospho-D-gluconate (R01737, EC 2.7.1.12). Catalysed by gluconokinase: gntK (GKIL_2184).
- Formaldehyde => Formate. S-Formylglutathione + H2O <=> Formate + Glutathione (R00527, EC 3.1.2.12). Catalysed by S-formylglutathione hydrolase: frmB (GKIL_1385).
- Formaldehyde => Formate. S-(Hydroxymethyl)glutathione + NAD+ <=> S-Formylglutathione + NADH + H+ (R06983, EC 1.1.1.284). Catalysed by S-(hydroxymethyl)glutathione dehydrogenase / alcohol dehydrogenase: frmA (GKIL_1446).
- Links beta-D-Glucose and D-Glucono-1,5-lactone. beta-D-Glucose + NAD+ <=> D-Glucono-1,5-lactone + NADH + H+ (R01520, EC 1.1.1.47). Catalysed by glucose 1-dehydrogenase: gdh (GKIL_4238).
- Links beta-D-Glucose and D-Glucono-1,5-lactone. beta-D-Glucose + NADP+ <=> D-Glucono-1,5-lactone + NADPH + H+ (R01521, EC 1.1.1.47). Catalysed by glucose 1-dehydrogenase: gdh.

This pathway is Carbon metabolism - Gloeobacter kilaueensis.
KEGG pathway glj01200
Class: Pathway map

Carbon metabolism is the most basic aspect of life. This map presents an overall view of central carbon metabolism, where the number of carbons is shown for each compound denoted by a circle, excluding a cofactor (CoA, CoM, THF, or THMPT) that is replaced by an asterisk. The map contains carbon utilization pathways of glycolysis (map00010), pentose phosphate pathway (map00030), and citrate cycle (map00020), and six known carbon fixation pathways (map00710 and map00720) as well as some pathways of methane metabolism (map00680). The six carbon fixation pathways are: (1) reductive pentose phosphate cycle (Calvin cycle) in plants and cyanobacteria that perform oxygenic photosynthesis, (2) reductive citrate cycle in photosynthetic green sulfur bacteria and some chemolithoautotrophs, (3) 3-hydroxypropionate bi-cycle in photosynthetic green nonsulfur bacteria, two variants of 4-hydroxybutyrate pathways in Crenarchaeota called (4) hydroxypropionate-hydroxybutyrate cycle and (5) dicarboxylate-hydroxybutyrate cycle, and (6) reductive acetyl-CoA pathway in methanogenic bacteria.

## Modules complete in this genome
- Cysteine biosynthesis, serine => cysteine (M00021)
- Citrate cycle, first carbon oxidation, oxaloacetate => 2-oxoglutarate (M00010)
- Glycolysis, core module involving three-carbon compounds (M00002)
- Pentose phosphate pathway (Pentose phosphate cycle) (M00004)
- PRPP biosynthesis, ribose-5P => PRPP (M00005)
- Pentose phosphate pathway, oxidative phase, glucose-6P => ribulose-5P (M00006)
- Pentose phosphate pathway, non-oxidative phase, fructose-6P => ribose-5P (M00007)
- Glycine cleavage system (M00621)
- Pyruvate oxidation, pyruvate => acetyl-CoA (M00307)
- Reductive pentose phosphate cycle (Calvin cycle) (M00165)
